Styrene degradation - Shewanella sp. H8
KEGG pathway sheh00643
Organism: Shewanella sp. H8 (Prokaryotes > Bacteria > other Gammaproteobacteria > Shewanella)
Genes are placed on KEGG's reference pathway by orthology. The organism may not use every step.
Class: Metabolism > Xenobiotics biodegradation and metabolism

[Reactions]
  Homogentisate => 4-Maleylacetoacetate. Homogentisate + Oxygen <=> 4-Maleylacetoacetate (R02519, EC 1.13.11.5). Catalysed by homogentisate 1,2-dioxygenase: ABIS04_11055.
  4-Maleylacetoacetate <=> 4-Fumarylacetoacetate (R03181, EC 5.2.1.2). Catalysed by maleylacetoacetate isomerase: maiA (ABIS04_12430).
  4-Fumarylacetoacetate => Fumarate + Acetoacetate. Acetoacetate + Fumarate <=> 4-Fumarylacetoacetate + H2O (R01364, EC 3.7.1.2). Catalysed by fumarylacetoacetate (FAA) hydrolase: ABIS04_12435.
  Acrylamide => Acrylic acid. Acrylic acid + Ammonia <=> Acrylamide + H2O (R05551, EC 3.5.1.4). Catalysed by amidase: ABIS04_07825.
  2-Phenylacetamide => Phenylacetic acid. 2-Phenylacetamide + H2O <=> Phenylacetic acid + Ammonia (R02540, EC 3.5.1.4). Catalysed by amidase: ABIS04_07825.
